thiamine diphosphate biosynthesis I (E. coli) in an organism or community that the file does not name
Subsystem of ccme_p (ZOROLOLO/Chroococcidiopsis_GEM), a genome-scale metabolic model of an organism or community that the file does not name. It holds 3 reactions and 2 genes.

1. 2-methyl-4-amino-5-hydroxymethylpyrimidine-diphosphate:4-methyl-5-(2-phosphoethyl)-thiazole 2-methyl-4-aminopyridine-5-methenyltransferase (rxn02305_c0), EC 2.5.1.3
   4-Methyl-5--2-phosphoethyl-thiazole + 4-Amino-2-methyl-5-diphosphomethylpyrimidine => PPi + Thiamine phosphate  (cytosol)
   Genes: NZ_CP083761_1_3267
   KEGG R03223; MetaNetX MNXR104908

2. ATP:thiamin-phosphate phosphotransferase (rxn00438_c0), EC 2.7.4.16
   H+ + ATP + Thiamine phosphate => TPP + ADP  (cytosol)
   Genes: NZ_CP083761_1_78
   KEGG R00617; MetaNetX MNXR104907

3. thiamine-phosphate diphosphorylase (rxn23042_c0), EC 2.5.1.3
   H+ + 4-Amino-2-methyl-5-diphosphomethylpyrimidine + 2-(2-Carboxy-4-methylthiazol-5-yl)ethyl phosphate => PPi + CO2 + Thiamine phosphate  (cytosol)
   Genes: NZ_CP083761_1_3267